iBmic (maureencarey/paradigm): Cofactor and Prosthetic Group Biosynthesis
Organism: an organism or community that the file does not name
72 reactions and 17 genes.
The model file names no subsystems; reactions are grouped by the subsystem or pathway that their identifiers have in BiGG, VMH, KEGG or MetaCyc, so a group may be only a fragment of its pathway.

reaction | equation | compartment | EC | gene rule | PMID
DHFS: Dihydrofolate synthase | ATP + Dihydropteroate + L-Glutamate → ADP + 7,8-Dihydrofolate + H+ + Phosphate | cytoplasm | 6.3.2.12, 6.3.2.17 | - | -
DHFR: Dihydrofolate reductase | 7,8-Dihydrofolate + H+ + NADPH → NADP+ + 5,6,7,8-Tetrahydrofolate | cytoplasm | 1.5.1.3 | - | -
E4PD: Erythrose 4-phosphate dehydrogenase | D-Erythrose 4-phosphate + H2O + NAD+ → 4-Phospho-D-erythronate + 2 H+ + NADH | cytoplasm | 1.2.1.72 | - | -
GLUTRS: Glutamyl-tRNA synthetase | ATP + L-Glutamate + TRNA (Glu) → AMP + L-Glutamyl-tRNA(Glu) + Diphosphate | cytoplasm | 6.1.1.24, 6.1.1.17 | - | -
GTHOr: Glutathione oxidoreductase | Oxidized glutathione + H+ + NADPH → 2 Reduced glutathione + NADP+ | cytoplasm | 1.8.1.7 | - | -
FALGTHLs: Formaldehyde glutathione ligase (spontaneous) | Formaldehyde + Reduced glutathione → Hydroxymethylglutathione | cytoplasm | 4.4.1.22 | BMR1_02g02790 | -
LIPATPT: Lipoate-ATP adenylate transferase | ATP + Lipoate → Lipoyl-AMP + Diphosphate | cytoplasm | 2.7.7.63, 6.3.1.20 | - | -
LIPAMPL: Lipoyl-adenylate protein ligase | Lipoyl-AMP → AMP + Lipoate (protein bound) | cytoplasm | - | - | -
NADK: NAD kinase | ATP + NAD+ → ADP + H+ + NADP+ | cytoplasm | 2.7.1.23 | - | -
PNTK: Pantothenate kinase | ATP + (R)-Pantothenate → D-4'-Phosphopantothenate + ADP + H+ | cytoplasm | 2.7.1.33 | - | -
PPBNGS: Porphobilinogen synthase | 2 5-Amino-4-oxopentanoate → 2 H2O + H+ + Porphobilinogen | cytoplasm | 4.2.1.24 | - | -
RBFK: Riboflavin kinase | ATP + Riboflavin C17H20N4O6 → ADP + FMN + H+ | cytoplasm | 2.7.1.26 | - | -
FMNRx2: FMN reductase | FMN + H+ + NADPH → Reduced FMN + NADP+ | cytoplasm | 1.5.1.38, 1.5.1.39, 1.5.1.- | - | -
FMNAT: FMN adenylyltransferase | ATP + FMN + H+ → FAD + Diphosphate | cytoplasm | 2.7.7.2 | BMR1_02g02305 | -
SERASr: (L-seryl)adenylate synthase | ATP + H+ + L-Serine → Diphosphate + L-seryl-AMP | cytoplasm | - | - | -
DMQMT: 3-Dimethylubiquinonol 3-methyltransferase | 2-Octaprenyl-3-methyl-5-hydroxy-6-methoxy-1,4-benzoquinol + S-Adenosyl-L-methionine → S-Adenosyl-L-homocysteine + H+ + Ubiquinol-8 | cytoplasm | 2.1.1.64 | - | -
FLVR: Flavin reductase | H+ + NADPH + Riboflavin C17H20N4O6 → NADP+ + Reduced riboflavin | cytoplasm | 1.5.1.30, 1.5.1.41 | - | -
OCTNLL: Octanoate non-lipoylated apo domain ligase | ATP + H+ + Octanoate (n-C8:0) → AMP + Octanoate (protein bound) + Diphosphate | cytoplasm | - | - | -
OGMEACPR: 3-Oxo-glutaryl-[ACP] methyl ester reductase | H+ + NADPH + 3-Oxo-glutaryl-[acyl-carrier protein] methyl ester → 3-Hydroxyglutaryl-[acyl-carrier protein] methyl ester + NADP+ | cytoplasm | - | - | -
OPMEACPR: 3-Oxo-pimeloyl-[ACP] methyl ester reductase | H+ + NADPH + 3-Oxo-pimeloyl-[acyl-carrier protein] methyl ester → 3-Hydroxypimeloyl-[acyl-carrier protein] methyl ester + NADP+ | cytoplasm | - | - | -
FADRx2: FAD reductase | FAD + H+ + NADPH → FADH2 + NADP+ | cytoplasm | 1.5.1.30, 1.5.1.45 | - | -
GLUCYS: Gamma-glutamylcysteine synthetase | ATP + L-Cysteine + L-Glutamate → ADP + Gamma-L-Glutamyl-L-cysteine + H+ + Phosphate | cytoplasm | 6.3.2.2 | - | -
OPHHX: 2-Octaprenylphenol hydroxylase | 2-Octaprenylphenol + 0.5 O2 → 2-Octaprenyl-6-hydroxyphenol | cytoplasm | - | - | -
OHPHM: 2-octaprenyl-6-hydroxyphenol methylase | 2-Octaprenyl-6-hydroxyphenol + S-Adenosyl-L-methionine → 2-Octaprenyl-6-methoxyphenol + S-Adenosyl-L-homocysteine + H+ | cytoplasm | 2.1.1.222 | - | -
AMMQLT8: S-adenosylmethione:2-demthylmenaquinole methyltransferase (menaquinone 8) | 2-Demethylmenaquinol 8 + S-Adenosyl-L-methionine → S-Adenosyl-L-homocysteine + H+ + Menaquinol 8 | cytoplasm | 2.1.1.163 | - | -
DNTPPA: Dihydroneopterin triphosphate pyrophosphatase | 2-Amino-4-hydroxy-6-(erythro-1,2,3-trihydroxypropyl)dihydropteridine triphosphate + H2O → Dihydroneopterin monophosphate + H+ + Diphosphate | cytoplasm | 3.6.1.67 | - | -
DNMPPA: Dihydroneopterin monophosphate dephosphorylase | Dihydroneopterin monophosphate + H2O → Dihydroneopterin + Phosphate | cytoplasm | 3.6.1.- | - | -
OMBZLM: 2-Octaprenyl-6-methoxy-benzoquinol methylase | 2-Octaprenyl-6-methoxy-1,4-benzoquinol + S-Adenosyl-L-methionine → 2-Octaprenyl-3-methyl-6-methoxy- 1,4-benzoquinol + S-Adenosyl-L-homocysteine + H+ | cytoplasm | 2.1.1.201 | - | -
PDX5POi: Pyridoxine 5'-phosphate oxidase | O2 + Pyridoxine 5'-phosphate → Hydrogen peroxide + Pyridoxal 5'-phosphate | cytoplasm | 1.4.3.5 | - | -
ALATA_D2: D-alanine transaminase | D-Alanine + Pyridoxal 5'-phosphate → Pyridoxamine 5'-phosphate + Pyruvate | cytoplasm | - | - | -
PYAM5PO: Pyridoxamine 5'-phosphate oxidase | H2O + O2 + Pyridoxamine 5'-phosphate → Hydrogen peroxide + Ammonium + Pyridoxal 5'-phosphate | cytoplasm | 1.4.3.5 | - | -
ALATA_L2: Alanine transaminase | L-Alanine + Pyridoxal 5'-phosphate → Pyridoxamine 5'-phosphate + Pyruvate | cytoplasm | - | - | -
DXPS: 1-deoxy-D-xylulose 5-phosphate synthase | Glyceraldehyde 3-phosphate + H+ + Pyruvate → CO2 + 1-deoxy-D-xylulose 5-phosphate | cytoplasm | 2.2.1.7 | - | -
DXPRIi: 1-deoxy-D-xylulose reductoisomerase | 1-deoxy-D-xylulose 5-phosphate + H+ + NADPH → 2-C-methyl-D-erythritol 4-phosphate + NADP+ | cytoplasm | 1.1.1.267 | - | -
MEPCT: 2-C-methyl-D-erythritol 4-phosphate cytidylyltransferase | 2-C-methyl-D-erythritol 4-phosphate + CTP + H+ → 4-(cytidine 5'-diphospho)-2-C-methyl-D-erythritol + Diphosphate | cytoplasm | 2.7.7.60 | - | -
CDPMEK: 4-(cytidine 5'-diphospho)-2-C-methyl-D-erythritol kinase | 4-(cytidine 5'-diphospho)-2-C-methyl-D-erythritol + ATP → 2-phospho-4-(cytidine 5'-diphospho)-2-C-methyl-D-erythritol + ADP + H+ | cytoplasm | 2.7.1.148 | - | -
MECDPS: 2-C-methyl-D-erythritol 2,4-cyclodiphosphate synthase | 2-phospho-4-(cytidine 5'-diphospho)-2-C-methyl-D-erythritol → 2-C-methyl-D-erythritol 2,4-cyclodiphosphate + CMP | cytoplasm | 4.6.1.12 | - | -
MECDPDH5: 2C-methyl-D-erythritol 2,4 cyclodiphosphate dehydratase | 2-C-methyl-D-erythritol 2,4-cyclodiphosphate + 2 Flavodoxin reduced + H+ → 2 Flavodoxin semi oxidized + 1-hydroxy-2-methyl-2-(E)-butenyl 4-diphosphate + H2O | cytoplasm | - | - | -
DMPPS: 1-hydroxy-2-methyl-2-(E)-butenyl 4-diphosphate reductase (dmpp) | 1-hydroxy-2-methyl-2-(E)-butenyl 4-diphosphate + H+ + NADH → Dimethylallyl diphosphate + H2O + NAD+ | cytoplasm | 1.17.1.2 | - | -
DMATT: Dimethylallyltranstransferase | Dimethylallyl diphosphate + Isopentenyl diphosphate → Geranyl diphosphate + Diphosphate | cytoplasm | 2.5.1.1 | - | -
GRTT: Geranyltranstransferase | Geranyl diphosphate + Isopentenyl diphosphate → Farnesyl diphosphate + Diphosphate | cytoplasm | 2.5.1.10 | - | -
OCTDPS: Octaprenyl pyrophosphate synthase | Farnesyl diphosphate + 5 Isopentenyl diphosphate → All-trans-Octaprenyl diphosphate + 5 Diphosphate | cytoplasm | 2.5.1.90 | - | -
HBZOPT: Hydroxybenzoate octaprenyltransferase | 4-Hydroxybenzoate + All-trans-Octaprenyl diphosphate → 3-Octaprenyl-4-hydroxybenzoate + Diphosphate | cytoplasm | 2.5.1.39 | - | -
UDCPDPS: Undecaprenyl diphosphate synthase | Farnesyl diphosphate + 8 Isopentenyl diphosphate → 8 Diphosphate + Undecaprenyl diphosphate | cytoplasm | 2.5.1.31 | - | -
HEMEOS: Heme O synthase | Farnesyl diphosphate + H2O + Protoheme C34H30FeN4O4 → Heme O C49H56FeN4O5 + Diphosphate | cytoplasm | 2.5.1.- | - | -
HEMEAS: Heme A synthase | H2O + Heme O C49H56FeN4O5 → 4 H+ + Heme A C49H55FeN4O6 | cytoplasm | 1.3 | - | -
IPDPS: 1-hydroxy-2-methyl-2-(E)-butenyl 4-diphosphate reductase (ipdp) | 1-hydroxy-2-methyl-2-(E)-butenyl 4-diphosphate + H+ + NADH → H2O + Isopentenyl diphosphate + NAD+ | cytoplasm | 1.17.1.2 | - | -
MECDPDH2: 2C-methyl-D-erythritol 2,4 cyclodiphosphate dehydratase | 2-C-methyl-D-erythritol 2,4-cyclodiphosphate + NADH → 1-hydroxy-2-methyl-2-(E)-butenyl 4-diphosphate + H2O + NAD+ | cytoplasm | - | - | -
THZPSN: Thiazole phosphate synthesis | ATP + L-Cysteine + 1-deoxy-D-xylulose 5-phosphate + L-Tyrosine → 4-Hydroxy-benzyl alcohol + 4-Methyl-5-(2-phosphoethyl)-thiazole + L-Alanine + AMP + CO2 + H2O + H+ + Diphosphate | cytoplasm | - | - | -
THZPSN3: Thiazole phosphate synthesis | ATP + Dehydroglycine + 1-deoxy-D-xylulose 5-phosphate + H+ + IscS with bound sulfur + NADPH → 4-Methyl-5-(2-phosphoethyl)-thiazole + AMP + CO2 + 2 H2O + IscS sulfur acceptor protein + NADP+ + Diphosphate | cytoplasm | - | - | -
ICYSDS: ISC Cysteine desulfuration | L-Cysteine + IscS sulfur acceptor protein → L-Alanine + IscS with bound sulfur | cytoplasm | - | - | -
MOADSUx: MoaD sulfuration (nadh, assumed) | IscS with bound sulfur + MoaD Protein with bound AMP + NADH → AMP + IscS sulfur acceptor protein + MoaD Protein with thiocarboxylate + NAD+ | cytoplasm | - | - | -
I2FE2SS: ISC [2Fe-2S] Synthesis | FADH2 + 2 Fe2+ + 2 IscS with bound sulfur + IscU scaffold protein → FAD + 6 H+ + 2 IscS sulfur acceptor protein + IscU with bound [2Fe-2S] cluster | cytoplasm | - | - | -
I2FE2SS2: ISC [2Fe-2S] Synthesis II | FADH2 + 2 Fe2+ + 2 IscS with bound sulfur + IscU with bound [2Fe-2S] cluster → FAD + 6 H+ + 2 IscS sulfur acceptor protein + IscU with two bound [2Fe-2S] clusters | cytoplasm | - | - | -
I4FE4SR: ISC [4Fe-4S] Reduction | FADH2 + 2 H+ + IscU with two bound [2Fe-2S] clusters → FAD + IscU with bound [4Fe-4S] cluster | cytoplasm | - | - | -
I4FE4ST: ISC [4Fe-4S] Transfer | 4 H+ + IscU with bound [4Fe-4S] cluster → [4Fe-4S] iron-sulfur cluster + IscU scaffold protein | cytoplasm | - | - | -
I2FE2SR: ISC [2Fe-2S] regeneration | [2Fe-1S] desulfurated iron-sulfur cluster + IscS with bound sulfur + IscU scaffold protein → 4 H+ + IscS sulfur acceptor protein + IscU with bound [2Fe-2S] cluster | cytoplasm | - | - | -
I2FE2ST: ISC [2Fe-2S] Transfer | 4 H+ + IscU with bound [2Fe-2S] cluster → [2Fe-2S] iron-sulfur cluster + IscU scaffold protein | cytoplasm | - | - | -
SUCBZL: O-succinylbenzoate-CoA ligase | ATP + CoA + O-Succinylbenzoate → AMP + Diphosphate + O-Succinylbenzoyl-CoA | cytoplasm | 6.2.1.26 | - | -
AMMQT8_2: S-adenosylmethione:2-demethylmenaquinone methyltransferase | 2-Demethylmenaquinone 8 + S-Adenosyl-L-methionine → S-Adenosyl-L-homocysteine + H+ + Menaquinone 8 | cytoplasm | - | - | -
TDP: Thiamin pyrophosphatase | H2O + Thiamine diphosphate → H+ + Phosphate + Thiamin monophosphate | cytoplasm | 3.6.1.-, 3.6.1.15 | BMR1_02g00915 or BMR1_02g02570 or BMR1_02g03305 or BMR1_02g03400 or BMR1_03g00655 or BmR1_04g06276 or BmR1_04g08210 or BmR1_04g09455 | -
PTPATi: Pantetheine-phosphate adenylyltransferase | ATP + H+ + Pantetheine 4'-phosphate → Dephospho-CoA + Diphosphate | cytoplasm | 2.7.7.3 | BMR1_03g00385 | -
DPCOAK: Dephospho-CoA kinase | ATP + Dephospho-CoA → ADP + CoA + H+ | cytoplasm | 2.7.1.24 | - | -
BSORy: Biotin sulfoxide reductase | D-biotin d-sulfoxide + H+ + NADPH → Biotin + H2O + NADP+ | cytoplasm | 1.-.-.- | BMR1_03g01050 or BmR1_04g05245 | -
PYDAMK: Pyridoxamine kinase | ATP + Pyridoxamine → ADP + H+ + Pyridoxamine 5'-phosphate | cytoplasm | 2.7.1.35 | BMR1_03g01180 | -
HETZK: Hydroxyethylthiazole kinase | 4-Methyl-5-(2-hydroxyethyl)-thiazole + ATP → 4-Methyl-5-(2-phosphoethyl)-thiazole + ADP + H+ | cytoplasm | 2.7.1.50 | BmR1_04g05155 | -
CPPPGO: Coproporphyrinogen oxidase (O2 required) | Coproporphyrinogen III + 2 H+ + O2 → 2 CO2 + 2 H2O + Protoporphyrinogen IX | cytoplasm | 1.3.3.3 | BmR1_04g05310 | -
FCLT: Ferrochelatase | Fe2+ + Protoporphyrin → 2 H+ + Protoheme C34H30FeN4O4 | cytoplasm | 4.99.1.1 | BmR1_04g07290 | -
S2FE2SS2: SUF [2Fe-2S] Synthesis II | ATP + FADH2 + 2 Fe2+ + H2O + SufBCD with bound [2Fe-2S] cluster + 2 SufSE with bound sulfur → ADP + FAD + 7 H+ + Phosphate + SufBCD with two bound [2Fe-2S] clusters + 2 SufSE sulfur acceptor complex | cytoplasm | - | - | -
SCYSDS: SUF Cysteine desulfuration | L-Cysteine + SufSE sulfur acceptor complex → L-Alanine + SufSE with bound sulfur | cytoplasm | - | - | -
S2FE2SR: SUF [2Fe-2S] regeneration | [2Fe-1S] desulfurated iron-sulfur cluster + ATP + H2O + SufBCD scaffold complex + SufSE with bound sulfur → ADP + 5 H+ + Phosphate + SufBCD with bound [2Fe-2S] cluster + SufSE sulfur acceptor complex | cytoplasm | - | - | -
S2FE2SS: SUF [2Fe-2S] Synthesis | ATP + FADH2 + 2 Fe2+ + H2O + SufBCD scaffold complex + 2 SufSE with bound sulfur → ADP + FAD + 7 H+ + Phosphate + SufBCD with bound [2Fe-2S] cluster + 2 SufSE sulfur acceptor complex | cytoplasm | - | - | -